# Aminoacyl-tRNA biosynthesis - Duncaniella sp. C9
KEGG pathway duq00970
Organism: Duncaniella sp. C9 (Prokaryotes > Bacteria > Bacteroidota > Duncaniella)
The steps and any description are KEGG's general ones. This genome's genes are matched to them by orthology.
Only part of this genome's gene assignments is listed here.
Class: Genetic Information Processing > Translation

## Reactions
* L-Alanine => L-Alanyl-tRNA. ATP + L-Alanine + tRNA(Ala) <=> AMP + Diphosphate + L-Alanyl-tRNA (R03038, EC 6.1.1.7). Catalysed by alanyl-tRNA synthetase: alaS (E7745_06870).
* L-Asparagine => L-Asparaginyl-tRNA(Asn). ATP + L-Asparagine + tRNA(Asn) <=> AMP + Diphosphate + L-Asparaginyl-tRNA(Asn) (R03648, EC 6.1.1.22). Catalysed by asparaginyl-tRNA synthetase: asnS (E7745_12745).
* L-Glutamine => Glutaminyl-tRNA. ATP + L-Glutamine + tRNA(Gln) <=> AMP + Diphosphate + Glutaminyl-tRNA (R03652, EC 6.1.1.18). Catalysed by glutaminyl-tRNA synthetase: E7745_00420.
* L-Lysine => L-Lysyl-tRNA. ATP + L-Lysine + tRNA(Lys) <=> AMP + Diphosphate + L-Lysyl-tRNA (R03658, EC 6.1.1.6). Catalysed by lysyl-tRNA synthetase, class II: lysS (E7745_13180).
* L-Methionine => L-Methionyl-tRNA. ATP + L-Methionine + tRNA(Met) <=> AMP + Diphosphate + L-Methionyl-tRNA (R03659, EC 6.1.1.10). Catalysed by methionyl-tRNA synthetase: metG (E7745_13630).
* L-Phenylalanine => L-Phenylalanyl-tRNA(Phe). ATP + L-Phenylalanine + tRNA(Phe) <=> AMP + Diphosphate + L-Phenylalanyl-tRNA(Phe) (R03660, EC 6.1.1.20). Catalysed by phenylalanyl-tRNA synthetase alpha chain: pheS (E7745_00475).
* L-Proline => L-Prolyl-tRNA(Pro). ATP + L-Proline + tRNA(Pro) <=> AMP + Diphosphate + L-Prolyl-tRNA(Pro) (R03661, EC 6.1.1.15). Catalysed by prolyl-tRNA synthetase: E7745_10280.
* L-Serine => L-Seryl-tRNA(Ser). ATP + L-Serine + tRNA(Ser) <=> AMP + Diphosphate + L-Seryl-tRNA(Ser) (R03662, EC 6.1.1.11). Catalysed by seryl-tRNA synthetase: serS (E7745_06000).
* L-Threonine => L-Threonyl-tRNA(Thr). ATP + L-Threonine + tRNA(Thr) <=> AMP + Diphosphate + L-Threonyl-tRNA(Thr) (R03663, EC 6.1.1.3). Catalysed by threonyl-tRNA synthetase: thrS (E7745_04985).
* L-Tryptophan => L-Tryptophanyl-tRNA(Trp). ATP + L-Tryptophan + tRNA(Trp) <=> AMP + Diphosphate + L-Tryptophanyl-tRNA(Trp) (R03664, EC 6.1.1.2). Catalysed by tryptophanyl-tRNA synthetase: trpS (E7745_02615).
* L-Aspartate => L-Aspartyl-tRNA(Asp). tRNA(Asp) + L-Aspartate + ATP <=> L-Aspartyl-tRNA(Asp) + Diphosphate + AMP (R05577, EC 6.1.1.12). Catalysed by aspartyl-tRNA synthetase: aspS (E7745_01010).
* L-Serine => L-Seryl-tRNA(Sec). ATP + L-Serine + tRNA(Sec) <=> AMP + Diphosphate + L-Seryl-tRNA(Sec) (R08218, EC 6.1.1.11). Catalysed by seryl-tRNA synthetase: serS.

## Other genes on the map
* E7745_14405: tRNA-Asp [K14221]
* E7745_10890: tRNA-Cys [K14222]
